One subsystem of Citrobacter_portucalensis_Metacyc (JunGeng/Microbiota-D3), a genome-scale metabolic model of Citrobacter portucalensis: 8 reactions and 9 genes.

reaction | equation | compartment | EC | gene rule | PMID
5-aminomethyl-2-thiouridine synthase | FAD + 2 H+ + H2O + a 5-carboxymethylaminomethyl-2-thiouridine34 in tRNA -> FADH2 + glyoxylate + a 5-(aminomethyl)-2-thiouridine34 in tRNA | system | - | WP_095533122.1 | 15247431
5-methylaminomethyl-2-thiouridine-forming methyltransferase | S-Adenosyl-L-methionine + a 5-(aminomethyl)-2-thiouridine34 in tRNA -> S-adenosyl-L-homocysteine + H+ + a 5-[(methylamino)methyl]-2-thiouridine34 in tRNA | system | 2.1.1.61 | WP_095533122.1 | -
cysteine desulfurase;L-cysteine:[protein cysteine] sulfurtransferase | L-cysteine + -Cys- -> L-alanine + C15812 | system | - | iscS | -
IscS:TusA sulfurtransferase | C15812 (L-Cysteine-Desulfurase-persulfide) + -Cys- (TusA-L-cysteine) -> -Cys- (Cysteine-Desulfurase-L-cysteine) + C15812 (TusA-Persulfides) | system | - | tusA | -
TusA:TusD sulfurtransferase | C15812 (TusA-Persulfides) + -Cys- (TusD-L-cysteine) -> -Cys- (TusA-L-cysteine) + C15812 (TusD-Persulfides) | system | - | WP_003827771.1 or tusB or WP_008786293.1 | -
TusD:TusE sulfurtransferase | C15812 + TusE-L-cysteine -> -Cys- + TusE-S-sulfanylcysteine | system | - | tusE | -
tRNA-specific 2-thiouridylase | ATP + A(H2) + TusE-S-sulfanylcysteine + a tRNA uridine34 -> AMP + an oxidized electron carrier + diphosphate + H+ + TusE-L-cysteine + a 2-thiouridine in tRNA | system | 2.8.1.13 | mnmA | -
5-carboxymethylaminomethyluridine-tRNA synthase | an oxidized electron carrier + glycine + GTP + (-)CH2H4folate + H2O + a 2-thiouridine in tRNA -> DIHYDROFOLATE-GLU-N + A(H2) + GDP + 2 H+ + phosphate + a 5-carboxymethylaminomethyl-2-thiouridine34 in tRNA | system | - | mnmG | -

Genes: WP_095533122.1, iscS, mnmA, mnmG, WP_003827771.1, tusB, WP_008786293.1, tusE, tusA

Subsystem: tRNA-uridine 2-thiolation (bacteria)